One subsystem of bin_013 (David-Lee86/min-com-choc), a genome-scale metabolic model of an organism or community that the file does not name: 4 reactions and 2 genes.

reaction | equation | compartment | EC | gene rule | PMID
Uroporphyrinogen-III carboxy-lyase | uroporphyrinogen-III + 4 H+ → coproporphyrinogen III + 4 CO2 | cytosol | - | bin_013_contig66_13997_15061_+ | -
Coproporphyrinogen:oxygen oxidoreductase(decarboxylating) | coproporphyrinogen III + dioxygen + 2 H+ → protoporphyrinogen IX + 2 CO2 + 2 H2O | cytosol | - | bin_013_contig75_19296_20189_- | -
Protoporphyrinogen-IX:oxygen oxidoreductase | protoporphyrinogen IX + 3 dioxygen → protoporphyrin IX + 3 hydrogen peroxide | cytosol | - | - | -
Protoporphyrin ferro-lyase | protoporphyrin IX + Fe2+ → protoheme + 2 H+ | cytosol | - | - | -

Genes: bin_013_contig66_13997_15061_+, bin_013_contig75_19296_20189_-

Subsystem: heme b biosynthesis I (aerobic)